One subsystem of EMBL GEMs Ethanoligenens harbinense YUAN 3, a genome-scale metabolic model of Ethanoligenens harbinense YUAN 3: 3 reactions and 2 genes.
The model file names no subsystems; reactions are grouped by the subsystem or pathway that their identifiers have in BiGG, VMH, KEGG or MetaCyc, so a group may be only a fragment of its pathway.

- Acetyl-CoA + H2O + 2,3,4,5-Tetrahydrodipicolinate → CoA + N-Acetyl-L-2-amino-6-oxopimelate in the cytosol. L-2,3,4,5-tetrahydrodipicolinate N2-acetyltransferase (EC 2.3.1.89), encoded by WP_013484607.1.
- L-Glutamate + N-Acetyl-L-2-amino-6-oxopimelate ⇌ 2-Oxoglutarate + N6-Acetyl-LL-2,6-diaminoheptanedioate in the cytosol. E N-acetyl-L,L-diaminopimelate aminotransferase (EC 2.6.1.-), encoded by WP_013485086.1.
- H2O + N6-Acetyl-LL-2,6-diaminoheptanedioate ⇌ LL-2,6-Diaminoheptanedioate + Acetate in the cytosol. N-acetyl-L,L-diaminopimelate deacetylase (EC 3.5.1.47), no gene assigned.

Subsystem: Lysine biosynthesis